# De Novo Triacylglycerol Biosynthesis TG(18:0/18:0/18:4(6Z,9Z,12Z,15Z)) (SMP0018321, PW019196)

Organism: Homo sapiens
Category: Metabolic

## Reactions and transport
1. NADH + Dihydroxyacetone phosphate + Hydrogen Ion => NAD + Glycerol 3-phosphate; catalyst: Glycerol-3-phosphate dehydrogenase [NAD(+)], cytoplasmic (GPD1)
2. Stearoyl-CoA + Glycerol 3-phosphate => Coenzyme A + LPA(18:0/0:0); catalyst: Glycerol-3-phosphate acyltransferase 1, mitochondrial (GPAM)
3. Stearoyl-CoA + LPA(18:0/0:0) => Coenzyme A + PA(18:0/18:0); catalyst: 1-acyl-sn-glycerol-3-phosphate acyltransferase alpha (AGPAT1)
4. Water + PA(18:0/18:0) => DG(18:0/18:0/0:0) + Phosphate; catalyst: Phosphatidate phosphatase LPIN1 (LPIN1)
5. DG(18:0/18:0/0:0) + Stearidonoyl-CoA => Coenzyme A + TG(18:0/18:0/18:4(6Z,9Z,12Z,15Z)); catalyst: Diacylglycerol O-acyltransferase 1 (DGAT1)

## Linked pathways
Glycolysis via Dihydroxyacetone phosphate

## Proteins
Glycerol-3-phosphate acyltransferase 1, mitochondrial (GPAM, Q9HCL2); Glycerol-3-phosphate dehydrogenase [NAD(+)], cytoplasmic (GPD1, P21695); 1-acyl-sn-glycerol-3-phosphate acyltransferase alpha (AGPAT1, Q99943); Diacylglycerol O-acyltransferase 1 (DGAT1, O75907); Phosphatidate phosphatase LPIN1 (LPIN1, Q14693)

## Metabolites
Coenzyme A; DG(18:0/18:0/0:0); Dihydroxyacetone phosphate; Glycerol 3-phosphate; Hydrogen Ion; LPA(18:0/0:0); NAD; NADH; PA(18:0/18:0); Phosphate; Stearidonoyl-CoA; Stearoyl-CoA; TG(18:0/18:0/18:4(6Z,9Z,12Z,15Z)); Water

## Summary
A triglyceride (TG, triacylglycerol, TAG, or triacylglyceride) is an ester derived from glycerol and three fatty acids. Triglycerides are the main constituents of body fat in humans and other animals, as well as vegetable fat. They are also present in the blood to enable the bidirectional transference of adipose fat and blood glucose from the liver, and are a major component of human skin oils. (Wikipedia) De novo biosynthesis of triglycerides is also known as the phosphatidic acid pathway, and it is mainly associated with the liver and adipose tissue. All membrane-localized enzymes are coloured dark green in the image. First, dihydroxyacetone phosphate (or glycerone phosphate) from glycolysis is used by the cytosolic enzyme glycerol-3-phosphate dehydrogenase [NAD(+)] to synthesize sn-glycerol 3-phosphate. Second, the mitochondrial outer membrane enzyme glycerol-3-phosphate acyltransferase esterifies an acyl-group to the sn-1 position of sn-glycerol 3-phosphate to form 1-acyl-sn-glycerol 3-phosphate (lysophosphatidic acid or LPA). The next three steps are localized to the endoplasmic reticulum membrane. The enzyme 1-acyl-sn-glycerol-3-phosphate acyltransferase converts LPA into phosphatidic acid (1,2-diacyl-sn-glycerol 3-phosphate) by esterifying an acyl-group to the sn-2 position of the glycerol backbone. Next, magnesium-dependent phosphatidate phosphatase catalyzes the conversion of phosphatidic acid into diacylglycerol. Last, the enzyme diacylglycerol O-acyltransferase synthesizes triacylglycerol from diacylglycerol and a fatty acyl-CoA.

## References
PMID 18238778, PMID 21873652, PMID 16214399, PMID 8944226, PMID 24549054, PMID 7772607, PMID 14702039, PMID 17974005